One subsystem of P. pastoris model iMT1026 v3 (ymorningrock/ferulic-acid-tolerance), a genome-scale metabolic model of Komagataella phaffii GS115: 9 reactions and 8 genes.

1. cysteine synthase, EC 2.5.1.47, 2.5.1.65
   O-Acetyl-L-serine + Hydrogen sulfide → H+ + Acetate + L-Cysteine  (mitochondria)
   Genes: PAS_chr2-1_0862

2. L-serine hydro-lyase (adding hydrogen sulfide, L-cysteine-forming), EC 4.2.1.22
   L-Serine + Hydrogen sulfide → H2O + L-Cysteine  (cytosol)
   Genes: PAS_chr2-2_0137

3. cysteine oxidase, EC 1.13.11.20
   Oxygen + L-Cysteine → H+ + 3-Sulfino-L-alanine  (cytosol)
   Genes: PAS_chr2-2_0322

4. 3-sulfino-alanine transaminase (irreversible), EC 2.6.1.1
   2-Oxoglutarate + 3-Sulfino-L-alanine → L-Glutamate + 3-Sulfinylpyruvate  (cytosol)
   Genes: PAS_chr1-1_0200 or PAS_chr4_0974

5. 3-sulfinopyruvate hydrolase (spotaneous reaction), EC 3.13.1
   H2O + 3-Sulfinylpyruvate → H+ + Pyruvate + Sulfite  (cytosol)

6. 5-(methylthio)-2,3-dioxopentyl-phosphate phosphohydrolase (isomerizing), EC 3.1.3.77
   H2O + 2,3-diketo-5-methylthio-1-phosphopentane → H+ + Phosphate + 1,2-Dihydroxy-5-(methylthio)pent-1-en-3-one  (cytosol)
   Genes: PAS_chr2-2_0446

7. 1,2-dihydroxy-5-(methylthio)pent-1-en-3-one:oxygen oxidoreductase, EC 1.13.11.54
   Oxygen + 1,2-Dihydroxy-5-(methylthio)pent-1-en-3-one → H+ + Formate + 2-keto-4-methylthiobutyrate  (cytosol)
   Genes: PAS_chr2-1_0422

8. 3-sulfolactate:NAD+ oxidoreductase, EC 1.1.1.272
   H+ + NADH + 3-Sulfopyruvate ⇌ NAD+ + 3-Sulfolactate  (cytosol)
   Genes: PAS_chr2-1_0360

9. serine O-acetyltransferase, EC 2.3.1.30
   L-Serine + Acetyl-CoA → CoA + O-Acetyl-L-serine  (cytosol)

Subsystem: Cysteine metabolism